Generated by homology with MetaCyc database (JunGeng/Microbiota-D3): formaldehyde assimilation II (assimilatory RuMP Cycle)
Organism: Phocaeicola plebeius DSM 17135
6 reactions and 6 genes.

- beta-D-fructose 1,6-bisphosphate <=> glycerone phosphate + D-glyceraldehyde 3-phosphate in the system. fructose-bisphosphate aldolase;fructose-1,6-bisphosphate aldolase;D-fructose-1,6-bisphosphate D-glyceraldehyde-3-phosphate-lyase (glycerone-phosphate-forming);fructose bisphosphate aldolase;D-fructose 1,6-bisphosphate aldolase (EC 4.1.2.13), encoded by BACPLE_RS14935.
- D-erythrose 4-phosphate + D-xylulose 5-phosphate <=> beta-D-fructofuranose 6-phosphate + D-glyceraldehyde 3-phosphate in the system. transketolase;D-fructose 6-phosphate:D-glyceraldehyde-3-phosphate glycolaldehydetransferase (EC 2.2.1.1), encoded by BACPLE_RS11065.
- ATP + beta-D-fructofuranose 6-phosphate => ADP + beta-D-fructose 1,6-bisphosphate + H+ in the system. 6-phosphofructokinase;6-phosphofructose kinase (EC 2.7.1.11), encoded by pfkA or BACPLE_RS08150 or pfkA.
- Sedoheptulose7-phosphate + D-glyceraldehyde 3-phosphate <=> ribose-5-phosphate + D-xylulose 5-phosphate in the system. transketolase;sedoheptulose-7-phosphate:D-glyceraldehyde-3-phosphate glycoaldehyde transferase (EC 2.2.1.1), encoded by BACPLE_RS11065.
- ribose-5-phosphate <=> D-ribulose 5-phosphate in the system. ribose-5-phosphate isomerase;ribose-5-phosphate isomerase A;ribose 5-phosphate isomerase (EC 5.3.1.6), encoded by rpiB.
- D-ribulose 5-phosphate <=> D-xylulose 5-phosphate in the system. ribulose-phosphate 3-epimerase;ribulose phosphate 3-epimerase;pentose-5-phosphate 3-epimerase (EC 5.1.3.1), encoded by rpe.